Starch and sucrose metabolism - Paenibacillus sp. S25
KEGG pathway pasb00500
Organism: Paenibacillus sp. S25 (Prokaryotes > Bacteria > Bacilli > Paenibacillus)
Derived from the reference map by orthology, which does not show that the pathway is active here.
Only part of this genome's gene assignments is listed here.
Class: Metabolism > Carbohydrate metabolism

Reactions:
  D-Glucose 1-phosphate <=> D-Glucose 6-phosphate (R08639, EC 5.4.2.2). Catalysed by phosphoglucomutase: pgcA (KAI37_04794).
  Cellobiose => D-Glucose 1-phosphate + D-Glucose. Cellobiose + Orthophosphate <=> D-Glucose 1-phosphate + D-Glucose (R00952, EC 2.4.1.20). Catalysed by cellobiose phosphorylase: cbpA (KAI37_02419).
  6-Phospho-beta-D-glucosyl-(1,4)-D-glucose => D-Glucose 6-phosphate + D-Glucose. 6-Phospho-beta-D-glucosyl-(1,4)-D-glucose + H2O <=> D-Glucose + D-Glucose 6-phosphate (R00839, EC 3.2.1.86). Catalysed by 6-phospho-beta-glucosidase: licH (KAI37_04092).
